Methionine Metabolism in Propionibacterium namnetense NTS 31307302
Subsystem of EMBL GEMs Propionibacterium namnetense NTS 31307302, a genome-scale metabolic model of Propionibacterium namnetense NTS 31307302. It holds 10 reactions and 5 genes.
The model file names no subsystems; reactions are grouped by the subsystem or pathway that their identifiers have in BiGG, VMH, KEGG or MetaCyc, so a group may be only a fragment of its pathway.

1. Adenosylhomocysteinase (AHCi), EC 3.3.1.1
   S-Adenosyl-L-homocysteine + H2O <-> Adenosine + L-Homocysteine  (cytosol)

2. Homocysteine S-methyltransferase (HCYSMT), EC 2.1.1.10
   S-Adenosyl-L-methionine + L-Homocysteine -> S-Adenosyl-L-homocysteine + H+ + L-Methionine  (cytosol)
   Genes: WP_063810824.1

3. S-adenosylhomocysteine nucleosidase (AHCYSNS), EC 3.2.2.9
   S-Adenosyl-L-homocysteine + H2O -> Adenine + S-Ribosyl-L-homocysteine  (cytosol)
   Genes: WP_042842596.1

4. S-ribosylhomocysteine cleavage enzyme (RHCCE), EC 4.4.1.21
   S-Ribosyl-L-homocysteine -> 4,5-dihydroxy-2,3-pentanedione + L-Homocysteine  (cytosol)
   Genes: WP_063810887.1

5. 4,5-dihydroxy-2,3-pentanedione cyclization (spontaneous) (DHPTDCs2)
   4,5-dihydroxy-2,3-pentanedione -> (2R,4S)-2-methyl-2,4-dihydroxydihydrofuran-3-one  (cytosol)
   Genes: none (spontaneous)

6. (2R,4S)-2-methyl-2,3,3,4-tetrahydroxytetrahydrofuran synthesis (spontaneous) (MTHTHFSs)
   H2O + (2R,4S)-2-methyl-2,4-dihydroxydihydrofuran-3-one -> (2R,4S)-2-methyl-2,3,3,4-tetrahydroxytetrahydrofuran  (cytosol)
   Genes: none (spontaneous)

7. Cytosine 5 methyltransferase (CYTOM), EC 2.1.1.37
   S-Adenosyl-L-methionine + Cytosine <-> S-Adenosyl-L-homocysteine + H+ + 5-Methylcytosine  (cytosol)

8. Methionine adenosyltransferase (METAT), EC 2.5.1.6
   ATP + H2O + L-Methionine -> S-Adenosyl-L-methionine + Phosphate + Diphosphate  (cytosol)
   Genes: WP_002548431.1

9. Methionine oxidation 2 (spontaneous) (METOX2s)
   Hydrogen peroxide + L-Methionine -> H2O + L-methionine-R-sulfoxide  (cytosol)
   Genes: none (spontaneous)

10. L-methionine-R-sulfoxide reductase (METSOXR2), EC 1.8.4.14
   L-methionine-R-sulfoxide + Reduced thioredoxin -> H2O + L-Methionine + Oxidized thioredoxin  (cytosol)
   Genes: WP_002548648.1